Cardiolipin Biosynthesis CL(i-13:0/14:0/16:0/18:2(9Z,11Z)) (SMP0677010)

Organism: Rattus norvegicus
Category: Metabolite Pathway / Metabolic
Propagated by homology from SMP0231321

Description:
Cardiolipin (CL) is an important component of the inner mitochondrial membrane where it constitutes about 20% of the total lipid composition. It is essential for the optimal function of numerous enzymes that are involved in mitochondrial energy metabolism (Wikipedia). Cardiolipin biosynthesis occurs mainly in the mitochondria, but there also exists an alternative synthesis route for CDP-diacylglycerol that takes place in the endoplasmic reticulum. This second route may supplement this pathway. All membrane-localized enzymes are coloured dark green in the image. First, dihydroxyacetone phosphate (or glycerone phosphate) from glycolysis is used by the cytosolic enzyme glycerol-3-phosphate dehydrogenase [NAD(+)] to synthesize sn-glycerol 3-phosphate. Second, the mitochondrial outer membrane enzyme glycerol-3-phosphate acyltransferase esterifies an acyl-group to the sn-1 position of sn-glycerol 3-phosphate to form 1-acyl-sn-glycerol 3-phosphate (lysophosphatidic acid or LPA). Third, the enzyme 1-acyl-sn-glycerol-3-phosphate acyltransferase converts LPA into phosphatidic acid (PA or 1,2-diacyl-sn-glycerol 3-phosphate) by esterifying an acyl-group to the sn-2 position of the glycerol backbone. PA is then transferred to the inner mitochondrial membrane to continue cardiolipin synthesis. Fourth, magnesium-dependent phosphatidate cytidylyltransferase catalyzes the conversion of PA into CDP-diacylglycerol. Fifth, CDP-diacylglycerol--glycerol-3-phosphate 3-phosphatidyltransferase synthesizes phosphatidylglycerophosphate (PGP). Sixth, phosphatidylglycerophosphatase and protein-tyrosine phosphatase dephosphorylates PGP to form phosphatidylglycerol (PG). Last, cardiolipin synthase catalyzes the synthesis of cardiolipin by transferring a phosphatidyl group from a second CDP-diacylglycerol to PG. It requires a divalent metal cation cofactor.

References:
PMID 15057822, PMID 22673903, PMID 15489334, PMID 15632090